# Cardiolipin Biosynthesis CL(i-12:0/i-12:0/i-14:0/a-13:0) (SMP0051207, PW052115)

Organism: Homo sapiens
Category: Disease

## Summary
Cardiolipin (CL) is an important component of the inner mitochondrial membrane where it constitutes about 20% of the total lipid composition. It is essential for the optimal function of numerous enzymes that are involved in mitochondrial energy metabolism. (Wikipedia) Cardiolipin biosynthesis occurs mainly in the mitochondria, but there also exists an alternative synthesis route for CDP-diacylglycerol that takes place in the endoplasmic reticulum. This second route may supplement this pathway. All membrane-localized enzymes are coloured dark green in the image. First, dihydroxyacetone phosphate (or glycerone phosphate) from glycolysis is used by the cytosolic enzyme glycerol-3-phosphate dehydrogenase [NAD(+)] to synthesize sn-glycerol 3-phosphate. Second, the mitochondrial outer membrane enzyme glycerol-3-phosphate acyltransferase esterifies an acyl-group to the sn-1 position of sn-glycerol 3-phosphate to form 1-acyl-sn-glycerol 3-phosphate (lysophosphatidic acid or LPA). Third, the enzyme 1-acyl-sn-glycerol-3-phosphate acyltransferase converts LPA into phosphatidic acid (PA or 1,2-diacyl-sn-glycerol 3-phosphate) by esterifying an acyl-group to the sn-2 position of the glycerol backbone. PA is then transferred to the inner mitochondrial membrane to continue cardiolipin synthesis. Fourth, magnesium-dependent phosphatidate cytidylyltransferase catalyzes the conversion of PA into CDP-diacylglycerol. Fifth, CDP-diacylglycerol--glycerol-3-phosphate 3-phosphatidyltransferase synthesizes phosphatidylglycerophosphate (PGP). Sixth, phosphatidylglycerophosphatase and protein-tyrosine phosphatase dephosphorylates PGP to form phosphatidylglycerol (PG). Last, cardiolipin synthase catalyzes the synthesis of cardiolipin by transferring a phosphatidyl group from a second CDP-diacylglycerol to PG. It requires a divalent metal cation cofactor. Newly synthesized cardiolipins undergo remodeling, a process carried out by the enzyme tafazzin. A mutated tafazzin gene disrupts this post-synthetic remodeling and causes Barth syndrome (BTHS), an X-linked human disease (PMID: 16973164). BTHS patients seem to lack acyl specificity and consequently, many potential cardiolipin species can exist (PMID: 16226238).

## Proteins
Phosphatidate cytidylyltransferase 2 (CDS2, O95674); Cardiolipin synthase (CRLS1, Q9UJA2); CDP-diacylglycerol--glycerol-3-phosphate 3-phosphatidyltransferase, mitochondrial (PGS1, Q32NB8); Glycerol-3-phosphate acyltransferase 1, mitochondrial (GPAM, Q9HCL2); Glycerol-3-phosphate dehydrogenase [NAD(+)], cytoplasmic (GPD1, P21695); Phosphatidylglycerophosphatase and protein-tyrosine phosphatase 1 (PTPMT1, Q8WUK0); 1-acyl-sn-glycerol-3-phosphate acyltransferase epsilon (AGPAT5, Q9NUQ2)

## Metabolites
CDP-DG(i-12:0/i-12:0); CDP-DG(i-14:0/a-13:0); CL(i-12:0/i-12:0/i-14:0/a-13:0); Coenzyme A; Cytidine monophosphate; Cytidine triphosphate; Dihydroxyacetone phosphate; Glycerol 3-phosphate; Hydrogen Ion; Isododecanoyl-CoA; LPA(i-12:0/0:0); NAD; NADH; PA(i-12:0/i-12:0); PG(i-12:0/i-12:0); PGP(i-12:0/i-12:0); Phosphate; Pyrophosphate; Water

## Reactions and transport
1. NADH + Dihydroxyacetone phosphate + Hydrogen Ion => NAD + Glycerol 3-phosphate; catalysed by Glycerol-3-phosphate dehydrogenase [NAD(+)], cytoplasmic (GPD1)
2. Isododecanoyl-CoA + Glycerol 3-phosphate => Coenzyme A + LPA(i-12:0/0:0); catalysed by Glycerol-3-phosphate acyltransferase 1, mitochondrial (GPAM)
3. LPA(i-12:0/0:0) + Isododecanoyl-CoA => Coenzyme A + PA(i-12:0/i-12:0); catalysed by 1-acyl-sn-glycerol-3-phosphate acyltransferase epsilon (AGPAT5)
4. PA(i-12:0/i-12:0) + Cytidine triphosphate => Pyrophosphate + CDP-DG(i-12:0/i-12:0); catalysed by Phosphatidate cytidylyltransferase 2 (CDS2); EC 2.7.7.41
5. CDP-DG(i-12:0/i-12:0) + Glycerol 3-phosphate => Cytidine monophosphate + PGP(i-12:0/i-12:0); catalysed by CDP-diacylglycerol--glycerol-3-phosphate 3-phosphatidyltransferase, mitochondrial (PGS1); EC 2.7.8.5
6. Water + PGP(i-12:0/i-12:0) => PG(i-12:0/i-12:0) + Phosphate; catalysed by Phosphatidylglycerophosphatase and protein-tyrosine phosphatase 1 (PTPMT1)
7. PG(i-12:0/i-12:0) + CDP-DG(i-14:0/a-13:0) => Cytidine monophosphate + CL(i-12:0/i-12:0/i-14:0/a-13:0); catalysed by Cardiolipin synthase (CRLS1)

## Linked pathways
Glycolysis via Dihydroxyacetone phosphate

## References
PMID 16678169, PMID 21173190, PMID 22409430, PMID 18238778, PMID 16460752, PMID 24549054, PMID 7772607, PMID 14702039, PMID 17974005